Purine metabolism in Lentilactobacillus parabuchneri
Subsystem of Lactobacillus parabuchneri strain FAM23169 (Tjmoutinho/Lactobacillus), a genome-scale metabolic model of Lentilactobacillus parabuchneri. It holds 50 reactions and 42 genes.
The model file names no subsystems; reactions are grouped by the subsystem or pathway that their identifiers have in BiGG, VMH, KEGG or MetaCyc, so a group may be only a fragment of its pathway.

- H2O + ATP -> ADP + Phosphate + H+ in the cytosol. ATP phosphohydrolase (protein-secreting) (EC 3.6.1.15, 3.6.1.3, 3.6.1.5), encoded by 152331_._28_._peg_._2609 or (152331_._28_._peg_._1537 or 152331_._28_._peg_._1743).
- Phosphate + Inosine <-> HYXN + Ribose 1-phosphate in the cytosol. inosine:phosphate alpha-D-ribosyltransferase (EC 2.4.2.1, 2.4.2.15), encoded by 152331_._28_._peg_._1675.
- PRPP + HYXN -> PPi + H+ + IMP in the cytosol. IMP:diphosphate phospho-D-ribosyltransferase (EC 2.4.2.8), encoded by 152331_._28_._peg_._1790.
- GTP + L-Aspartate + IMP -> Phosphate + GDP + 2 H+ + Adenylosuccinate in the cytosol. IMP:L-aspartate ligase (GDP-forming) (EC 6.3.4.4), encoded by 152331_._28_._peg_._385.
- Adenylosuccinate <-> AMP + Fumarate in the cytosol. N6-(1,2-dicarboxyethyl)AMP AMP-lyase (fumarate-forming) (EC 4.3.2.2), encoded by 152331_._28_._peg_._384 or 152331_._28_._peg_._384.
- SAICAR <-> H+ + Fumarate + AICAR in the cytosol. 1-(5'-Phosphoribosyl)-5-amino-4-(N-succinocarboxamide)-imidazole AMP-lyase (EC 4.3.2.2), encoded by 152331_._28_._peg_._384 or 152331_._28_._peg_._384.
- 10-Formyltetrahydrofolate + AICAR <-> Tetrahydrofolate + FAICAR in the cytosol. 10-Formyltetrahydrofolate:5'-phosphoribosyl-5-amino-4-imidazolecarboxamide formyltransferase (EC 2.1.2.3), encoded by 152331_._28_._peg_._516 and 152331_._28_._peg_._516.
- 10-Formyltetrahydrofolate + GAR <-> H+ + Tetrahydrofolate + N-Formyl-GAR in the cytosol. 10-Formyltetrahydrofolate:5'-phosphoribosylglycinamide formyltransferase (EC 2.1.2.2), encoded by 152331_._28_._peg_._517 or 152331_._28_._peg_._517.
- H2O + ATP + L-Glutamine + N-Formyl-GAR -> ADP + Phosphate + L-Glutamate + H+ + 5'-Phosphoribosylformylglycinamidine in the cytosol. 5'-Phosphoribosylformylglycinamide:L-glutamine amido-ligase (ADP-forming) (EC 6.3.5.3), encoded by 152331_._28_._peg_._520 and 152331_._28_._peg_._521.
- ATP + 5'-Phosphoribosylformylglycinamidine <-> ADP + Phosphate + H+ + AIR in the cytosol. 2-(Formamido)-N1-(5-phosphoribosyl)acetamidine cyclo-ligase (ADP-forming) (EC 6.3.3.1), encoded by 152331_._28_._peg_._518 or 152331_._28_._peg_._518.
- H2O + IMP <-> FAICAR in the cytosol. IMP 1,2-hydrolase (decyclizing) (EC 2.1.2.3, 3.5.4.10), encoded by 152331_._28_._peg_._516 and 152331_._28_._peg_._516.
- H2O + NAD + IMP <-> NADH + H+ + XMP in the cytosol. IMP:NAD+ oxidoreductase (EC 1.1.1.205), encoded by 152331_._28_._peg_._318.
- H2O + ATP + L-Glutamine + XMP -> PPi + AMP + L-Glutamate + 3 H+ + GMP in the cytosol. Xanthosine-5'-phosphate:L-glutamine amido-ligase (AMP-forming) (EC 6.3.5.2), no gene assigned.
- NADPH + 2 H+ + GMP -> NADP + NH3 + IMP in the cytosol. inosine-5'-phosphate:NADP+ oxidoreductase (aminating) (EC 1.6.6.8, 1.7.1.7), encoded by 152331_._28_._peg_._386.
- ATP + H+ + GMP <-> ADP + GDP in the cytosol. ATP:GMP phosphotransferase (EC 2.7.4.8), encoded by 152331_._28_._peg_._2266 or 152331_._28_._peg_._2266.
- H2O + Inosine <-> D-Ribose + HYXN in the cytosol. Inosine ribohydrolase (EC 3.2.2.1, 3.2.2.2, 3.2.2.8), encoded by 152331_._28_._peg_._411 or 152331_._28_._peg_._800.
- H2O + Adenosine <-> D-Ribose + Adenine in the cytosol. Adenosine ribohydrolase (EC 3.2.2.1, 3.2.2.7, 3.2.2.8), encoded by 152331_._28_._peg_._411 or 152331_._28_._peg_._800.
- H2O + Xanthosine <-> D-Ribose + XAN in the cytosol. Xanthosine ribohydrolase (EC 3.2.2.1, 3.2.2.8), encoded by 152331_._28_._peg_._411 or 152331_._28_._peg_._800.
- H2O + Guanosine <-> D-Ribose + Guanine in the cytosol. Guanosine ribohydrolase (EC 3.2.2.1, 3.2.2.8), encoded by 152331_._28_._peg_._411 or 152331_._28_._peg_._800.
- Phosphate + Guanosine <-> Guanine + Ribose 1-phosphate in the cytosol. guanosine:phosphate alpha-D-ribosyltransferase (EC 2.4.2.1, 2.4.2.15), encoded by 152331_._28_._peg_._1675.
- PRPP + Guanine -> PPi + H+ + GMP in the cytosol. GMP:diphosphate 5-phospho-alpha-D-ribosyltransferase (EC 2.4.2.22, 2.4.2.7, 2.4.2.8), encoded by 152331_._28_._peg_._1790.
- Phosphate + Deoxyguanosine <-> Guanine + deoxyribose-1-phosphate in the cytosol. Deoxyguanosine:orthophosphate ribosyltransferase (EC 2.4.2.1, 2.4.2.4), encoded by 152331_._28_._peg_._1675.
- H2O + H+ + Guanine -> NH3 + XAN in the cytosol. Guanine aminohydrolase (EC 3.5.4.3), encoded by 152331_._28_._peg_._1436.
- PRPP + XAN -> PPi + H+ + XMP in the cytosol. XMP:pyrophosphate phosphoribosyltransferase (EC 2.4.2.22, 2.4.2.8), encoded by 152331_._28_._peg_._1790 or 152331_._28_._peg_._1658.
- Phosphate + Xanthosine <-> XAN + Ribose 1-phosphate in the cytosol. Xanthosine:orthophosphate ribosyltransferase (EC 2.4.2.-, 2.4.2.1), encoded by 152331_._28_._peg_._1675.
- Phosphate + Adenosine <-> Adenine + Ribose 1-phosphate in the cytosol. Adenosine:phosphate alpha-D-ribosyltransferase (EC 2.4.2.1), encoded by 152331_._28_._peg_._1675.
- PRPP + Adenine -> PPi + AMP + H+ in the cytosol. AMP:diphosphate phospho-D-ribosyltransferase (EC 2.4.2.7, 2.4.2.8), encoded by 152331_._28_._peg_._1058 or 152331_._28_._peg_._120.
- Phosphate + Deoxyadenosine <-> Adenine + deoxyribose-1-phosphate in the cytosol. Deoxyadenosine:orthophosphate ribosyltransferase (EC 2.4.2.1), encoded by 152331_._28_._peg_._1675.
- Phosphate + Deoxyinosine <-> HYXN + deoxyribose-1-phosphate in the cytosol. Deoxyinosine:orthophosphate ribosyltransferase (EC 2.4.2.1, 2.4.2.4), encoded by 152331_._28_._peg_._1675.
- Phosphate + Urate-3-ribonucleoside <-> Urate + Ribose 1-phosphate in the cytosol. urate-3-ribonucleoside:phosphate D-ribosyltransferase (EC 2.4.2.16), encoded by 152331_._28_._peg_._1677.
- H2O + Guanosine 3',5'-bis(diphosphate) -> PPi + GDP in the cytosol. guanosine-3',5'-bis(diphosphate) 3'-diphosphohydrolase (EC 3.1.7.2), encoded by 152331_._28_._peg_._2406.
- ATP + AMP + H+ <-> 2 ADP in the cytosol. ATP:AMP phosphotransferase (EC 2.7.4.3), encoded by 152331_._28_._peg_._1643.
- ATP + Deoxyguanosine <-> ADP + H+ + dGMP in the cytosol. ATP:deoxyguanosine 5'-phosphotransferase (EC 2.7.1.113), encoded by ((152331_._28_._peg_._1612 or 152331_._28_._peg_._2035) and (152331_._28_._peg_._1612 or 152331_._28_._peg_._2035)) or (152331_._28_._peg_._1612 or 152331_._28_._peg_._2035).
- ATP + H+ + dGMP <-> ADP + dGDP in the cytosol. ATP:(d)GMP phosphotransferase (EC 2.7.4.12, 2.7.4.8), encoded by 152331_._28_._peg_._2266 or 152331_._28_._peg_._2266.
- H2O + L-Glutamine + PRPP -> PPi + L-Glutamate + H+ + 5-Phosphoribosylamine in the cytosol. 5-phosphoribosylamine:diphosphate phospho-alpha-D-ribosyltransferase (glutamate-amidating) (EC 2.4.2.14), encoded by 152331_._28_._peg_._519 or 152331_._28_._peg_._1119.
- ATP + Glycine + 5-Phosphoribosylamine -> ADP + Phosphate + H+ + GAR in the cytosol. 5-Phospho-D-ribosylamine:glycine ligase (ADP-forming) (EC 6.3.4.13), encoded by 152331_._28_._peg_._515.
- ATP + L-Aspartate + 5'-Phosphoribosyl-4-carboxy-5-aminoimidazole -> ADP + Phosphate + H+ + SAICAR in the cytosol. 1-(5-Phosphoribosyl)-5-amino-4-carboxyimidazole:L-aspartate ligase (ADP-forming) (EC 6.3.2.6), encoded by 152331_._28_._peg_._523 or 152331_._28_._peg_._518.
- H2O + ADPribose -> AMP + 2 H+ + ribose-5-phosphate in the cytosol. ADPribose ribophosphohydrolase (EC 3.6.1.-, 3.6.1.13, 3.6.1.21), encoded by 152331_._28_._peg_._196.
- ATP + Deoxyadenosine <-> ADP + H+ + dAMP in the cytosol. ATP:deoxyadenosine 5'-phosphotransferase (EC 2.7.1.76), encoded by (152331_._28_._peg_._1612 or 152331_._28_._peg_._2035) and (152331_._28_._peg_._1612 or 152331_._28_._peg_._2035).
- ATP + H+ + dAMP <-> ADP + dADP in the cytosol. ATP:dAMP phosphotransferase (EC 2.7.4.11, 2.7.4.3), encoded by 152331_._28_._peg_._1643.
- ADP + trdrd -> H2O + dADP + trdox in the cytosol. 2'-Deoxyadenosine 5'-diphosphate:oxidized-thioredoxin 2'-oxidoreductase (EC 1.17.4.1), encoded by 152331_._28_._peg_._1169 and 152331_._28_._peg_._1912 and 152331_._28_._peg_._1913.
- ATP + GTP <-> AMP + 2 H+ + Guanosine 5'-triphosphate,3'-diphosphate in the cytosol. ATP:GTP 3'-diphosphotransferase (EC 2.7.6.5), encoded by 152331_._28_._peg_._2406 or (152331_._28_._peg_._1127 or 152331_._28_._peg_._220).
- ATP + Adenosine <-> ADP + AMP + H+ in the cytosol. ATP:adenosine 5'-phosphotransferase (EC 2.7.1.20, 2.7.1.74), encoded by 152331_._28_._peg_._2199.
- GDP + trdrd -> H2O + dGDP + trdox in the cytosol. 2'-Deoxyguanosine 5'-diphosphate:oxidized-thioredoxin 2'-oxidoreductase (EC 1.17.4.1), encoded by 152331_._28_._peg_._1169 and 152331_._28_._peg_._1912 and 152331_._28_._peg_._1913.
- ATP + CO2 + NH3 <-> ADP + 2 H+ + Carbamoylphosphate in the cytosol. ATP:carbamate phosphotransferase (EC 2.7.2.2), encoded by 152331_._28_._peg_._431 or 152331_._28_._peg_._583.
- H2O + 5-Hydroxyisourate -> H+ + 5-Hydroxy-2-oxo-4-ureido-2,5-dihydro-1H-imidazole-5-carboxylate in the cytosol. 5-Hydroxyisourate amidohydrolase (EC 3.5.2.17), encoded by 152331_._28_._peg_._639.
- 5-Hydroxy-2-oxo-4-ureido-2,5-dihydro-1H-imidazole-5-carboxylate -> CO2 + (R)-Allantoin in the cytosol. rxn04457, no gene assigned.
- H2O + 2 H+ + Allantoate -> CO2 + NH3 + Ureidoglycine in the cytosol. allantoate amidinohydrolase (decarboxylating) (EC 3.5.3.9), encoded by 152331_._28_._peg_._1153.
- H2O + Ureidoglycine <-> NH3 + Ureidoglycolate in the cytosol. Ureidoglycine aminohydrolase (EC 3.5.3.-, 3.5.3.26), encoded by 152331_._28_._peg_._1153 or 152331_._28_._peg_._584.
- H2O + 2 H+ + 5-Ureido-4-imidazole carboxylate <-> CO2 + NH3 + 5-Amino-4-imidazole carboxylate in the cytosol. rxn03323 (EC 3.5.3.-), encoded by 152331_._28_._peg_._584.